Path2Models BMID000000142760: C5-Branched dibasic acid metabolism
Organism: Mycobacterium massiliense str. GO 06
5 reactions and 9 genes.
The model assigns no subsystems; reactions are grouped by the KEGG pathway of their KEGG reaction, so a group may be only a fragment of its pathway. Arrows are two-way because the pipeline did not curate directions.

1. R03898, EC 4.2.1.35
   H2O + citraconate(2-) <=> D-erythro-3-methylmalate(2-)  (intracellular)
   Genes: MYCMA_1812 or MYCMA_1813

2. (2R,3S)-3-methylmalate:NAD+ oxidoreductase, EC 1.1.1.85, 1.1.1.n5
   NADH(2-) + CO(2) + 2-oxobutanoate <=> D-erythro-3-methylmalate(2-) + NAD(+)  (intracellular)
   Genes: MYCMA_1818

3. (R)-2-Methylmalate hydro-lyase, EC 4.2.1.35
   H2O + citraconate(2-) <=> D-citramalate(2-)  (intracellular)
   Genes: MYCMA_1812 or MYCMA_1813

4. pyruvate:pyruvate acetaldehydetransferase (decarboxylating), EC 2.2.1.6, 4.1.3.18
   H(+) + 2 pyruvate <=> CO(2) + 2-acetyllactate  (intracellular)
   Genes: MYCMA_1144 or MYCMA_1829 or MYCMA_1830 or MYCMA_1910

5. Itaconate:CoA ligase (ADP-forming), EC 6.2.1.5
   CoA + itaconate(2-) + ATP <=> itaconyl-CoA(5-) + ADP + phosphate  (intracellular)
   Genes: MYCMA_0560 or MYCMA_0561

Genes: MYCMA_1812, MYCMA_1813, MYCMA_1818, MYCMA_1144, MYCMA_1829, MYCMA_1830, MYCMA_1910, MYCMA_0560, MYCMA_0561